Purine and Pyrimidine Biosynthesis in an organism or community that the file does not name
Subsystem of 23973 (SBRG/Pseudomonas_putida_GEMs), a genome-scale metabolic model of an organism or community that the file does not name. It holds 22 reactions and 20 genes.
The model file names no subsystems; reactions are grouped by the subsystem or pathway that their identifiers have in BiGG, VMH, KEGG or MetaCyc, so a group may be only a fragment of its pathway.

1. adenylosuccinate synthase (ADSS), EC 6.3.4.4
   L-Aspartate + GTP + IMP -> N6-(1,2-Dicarboxyethyl)-AMP + GDP + 2 H+ + Phosphate  (cytosol)
   Genes: PP_4889
   MetaNetX MNXR101120

2. adenylsuccinate lyase (ADSL1r), EC 4.3.2.2
   N6-(1,2-Dicarboxyethyl)-AMP <-> AMP + Fumarate  (cytosol)
   Genes: PP_4016

3. adenylosuccinate lyase (ADSL2r), EC 4.3.2.2
   (S)-2-[5-Amino-1-(5-phospho-D-ribosyl)imidazole-4-carboxamido]succinate <-> 5-Amino-1-(5-Phospho-D-ribosyl)imidazole-4-carboxamide + Fumarate  (cytosol)
   Genes: PP_4016

4. phosphoribosylaminoimidazolecarboxamide formyltransferase (AICART), EC 2.1.2.3
   10-Formyltetrahydrofolate + 5-Amino-1-(5-Phospho-D-ribosyl)imidazole-4-carboxamide <-> 5-Formamido-1-(5-phospho-D-ribosyl)imidazole-4-carboxamide + 5,6,7,8-Tetrahydrofolate  (cytosol)
   Genes: PP_4822
   MetaNetX MNXR115676

5. IMP cyclohydrolase (IMPC), EC 3.5.4.10
   H2O + IMP <-> 5-Formamido-1-(5-phospho-D-ribosyl)imidazole-4-carboxamide  (cytosol)
   Genes: PP_4822
   MetaNetX MNXR100829

6. phosphoribosylglycinamide formyltransferase (GARFT), EC 2.1.2.2
   10-Formyltetrahydrofolate + N1-(5-Phospho-D-ribosyl)glycinamide <-> N2-Formyl-N1-(5-phospho-D-ribosyl)glycinamide + H+ + 5,6,7,8-Tetrahydrofolate  (cytosol)
   Genes: PP_1664

7. phosphoribosylformylglycinamidine synthase (PRFGS), EC 6.3.5.3
   ATP + N2-Formyl-N1-(5-phospho-D-ribosyl)glycinamide + L-Glutamine + H2O -> ADP + 2-(Formamido)-N1-(5-phospho-D-ribosyl)acetamidine + L-Glutamate + H+ + Phosphate  (cytosol)
   Genes: PP_1037

8. phosphoribosylaminoimidazole synthase (PRAIS), EC 6.3.3.1
   ATP + 2-(Formamido)-N1-(5-phospho-D-ribosyl)acetamidine -> ADP + 5-amino-1-(5-phospho-D-ribosyl)imidazole + 2 H+ + Phosphate  (cytosol)
   Genes: PP_1665

9. phosphoribosylaminoimidazole carboxylase (AIRC2), EC 6.3.4.18
   5-amino-1-(5-phospho-D-ribosyl)imidazole + ATP + Bicarbonate -> 5-phosphoribosyl-5-carboxyaminoimidazole + ADP + H+ + Phosphate  (cytosol)
   Genes: PP_5335

10. phosphoribosylaminoimidazole carboxylase mutase rxn (AIRC3), EC 5.4.99.18
   5-amino-1-(5-phospho-D-ribosyl)imidazole-4-carboxylate <-> 5-phosphoribosyl-5-carboxyaminoimidazole  (cytosol)
   Genes: PP_5336

11. Fumarate dependent DHORD (DHORDfum), EC 1.3.98.1
   (S)-Dihydroorotate + Fumarate -> Orotate + Succinate  (cytosol)
   Genes: PP_2095

12. orotate phosphoribosyltransferase (ORPT), EC 2.4.2.10
   Orotidine 5'-phosphate + Diphosphate <-> Orotate + 5-Phospho-alpha-D-ribose 1-diphosphate  (cytosol)
   Genes: PP_5291

13. glutamine phosphoribosyldiphosphate amidotransferase (GLUPRT), EC 2.4.2.14
   L-Glutamine + H2O + 5-Phospho-alpha-D-ribose 1-diphosphate -> L-Glutamate + Diphosphate + 5-Phospho-beta-D-ribosylamine  (cytosol)
   Genes: PP_2000

14. aspartate carbamoyltransferase (ASPCT), EC 2.1.3.2
   L-Aspartate + Carbamoyl phosphate -> N-Carbamoyl-L-aspartate + H+ + Phosphate  (cytosol)
   Genes: PP_4998 and PP_4999

15. dihydroorotase (DHORTS), EC 3.5.2.3
   (S)-Dihydroorotate + H2O <-> N-Carbamoyl-L-aspartate + H+  (cytosol)
   Genes: PP_1086

16. CTP synthase glutamine (CTPS2), EC 6.3.4.2
   ATP + L-Glutamine + H2O + UTP -> ADP + CTP + L-Glutamate + 2 H+ + Phosphate  (cytosol)
   Genes: PP_1610

17. dihydoorotic acid dehydrogenase quinone8 (DHORD2), EC 1.3.3.1
   (S)-Dihydroorotate + Ubiquinone-8 -> Orotate + Ubiquinol-8  (cytosol)
   Genes: PP_2095

18. GAR transformylase T (GART), EC 2.1.2, 2.1.2.-
   ATP + Formate + N1-(5-Phospho-D-ribosyl)glycinamide -> ADP + N2-Formyl-N1-(5-phospho-D-ribosyl)glycinamide + H+ + Phosphate  (cytosol)
   Genes: PP_1457
   MetaNetX MNXR115906

19. IMP dehydrogenase (IMPD), EC 1.1.1.205
   H2O + IMP + Nicotinamide adenine dinucleotide -> H+ + Nicotinamide adenine dinucleotide - reduced + Xanthosine 5'-phosphate  (cytosol)
   Genes: PP_1031

20. GMP synthase (GMPS2), EC 6.3.5.2
   ATP + L-Glutamine + H2O + Xanthosine 5'-phosphate -> AMP + L-Glutamate + GMP + 2 H+ + Diphosphate  (cytosol)
   Genes: PP_1032

21. orotidine 5 phosphate decarboxylase (OMPDC), EC 4.1.1.23
   H+ + Orotidine 5'-phosphate -> CO2 + UMP  (cytosol)
   Genes: PP_1815

22. phosphoribosylaminoimidazolesuccinocarboxamide synthase (PRASCSi), EC 6.3.2.6
   5-amino-1-(5-phospho-D-ribosyl)imidazole-4-carboxylate + L-Aspartate + ATP -> (S)-2-[5-Amino-1-(5-phospho-D-ribosyl)imidazole-4-carboxamido]succinate + ADP + H+ + Phosphate  (cytosol)
   Genes: PP_1240

Genes: PP_4016, PP_4889, PP_4822, PP_5335, PP_5336, PP_4998, PP_4999, PP_1610, PP_2095, PP_1086, PP_1664, PP_1457, PP_2000, PP_1032, PP_1031, PP_1815, PP_5291, PP_1665, PP_1240, PP_1037